I48 (AGStecher/OMM12-Resource): petroselinate biosynthesis
Organism: Bacteroides caecimuris
25 reactions and 5 genes.

reaction | equation | compartment | EC | gene rule | PMID
rxn05336_c0: (3R)-3-Hydroxypalmitoyl-[acyl-carrier-protein]:NADP+ oxidoreductase | NADP + R-3-hydroxypalmitoyl-acyl-carrierprotein- <-> H+ + NADPH + 3-oxohexadecanoyl-acp | cytosol | 2.3.1.86 | QQR16101_1 or QQR18857_1 | -
rxn05337_c0: (3R)-3-Hydroxyhexanoyl-[acyl-carrier-protein]:NADP+ oxidoreductase | NADP + D-3-Hydroxyhexanoyl-[acp] <-> H+ + NADPH + 3-Oxohexanoyl-[acp] | cytosol | 2.3.1.86 | QQR16101_1 or QQR18857_1 | -
rxn05339_c0: (3R)-3-Hydroxybutanoyl-[acyl-carrier protein]:NADP+ oxidoreductase | NADP + (R)-3-Hydroxybutanoyl-[acyl-carrier protein] <-> H+ + NADPH + Acetoacetyl-ACP | cytosol | 2.3.1.86 | QQR16101_1 or QQR18857_1 | -
rxn05340_c0: (3R)-3-Hydroxydodecanoyl-[acyl-carrier-protein]:NADP+ oxidoreductase | NADP + D-3-Hydroxydodecanoyl-[acp] <-> H+ + NADPH + 3-oxododecanoyl-acp | cytosol | 2.3.1.86 | QQR16101_1 or QQR18857_1 | -
rxn05341_c0: (3R)-3-Hydroxyoctanoyl-[acyl-carrier-protein]:NADP+ oxidoreductase | NADP + (R)-3-Hydroxyoctanoyl-[acyl-carrier protein] <-> H+ + NADPH + 3-oxooctanoyl-acp | cytosol | 2.3.1.86 | QQR16101_1 or QQR18857_1 | -
rxn05342_c0: (3R)-3-Hydroxytetradecanoyl-[acyl-carrier-protein]:NADP+ oxidoreductase | NADP + HMA <-> H+ + NADPH + 3-oxotetradecanoyl-acp | cytosol | 2.3.1.86 | QQR16101_1 or QQR18857_1 | -
rxn05343_c0: Octanoyl-[acyl-carrier protein]:malonyl-[acyl-carrier-protein] C-acyltransferase (decarboxylating) | H+ + Octanoyl-ACP + Malonyl-acyl-carrierprotein- -> CO2 + 3-oxodecanoyl-acp + ACP | cytosol | 2.3.1.179, 2.3.1.41 | QQR15662_1 or QQR16101_1 or QQR18813_1 | -
rxn05338_c0: (3R)-3-Hydroxydecanoyl-[acyl-carrier-protein]:NADP+ oxidoreductase | H+ + NADPH + 3-oxodecanoyl-acp -> NADP + (R)-3-Hydroxydecanoyl-[acyl-carrier protein] | cytosol | 2.3.1.86 | QQR16101_1 or QQR18857_1 | -
rxn05344_c0: Tetradecanoyl-[acyl-carrier protein]:malonyl-[acyl-carrier-protein] C-acyltransferase (decarboxylating) | H+ + Myristoyl-ACP + Malonyl-acyl-carrierprotein- -> CO2 + 3-oxohexadecanoyl-acp + ACP | cytosol | 2.3.1.179, 2.3.1.41 | QQR15662_1 or QQR16101_1 or QQR18813_1 | -
rxn05345_c0: dodecanoyl-[acyl-carrier-protein]:malonyl-[acyl-carrier-protein] C-acyltransferase (decarboxylating) | H+ + Dodecanoyl-ACP + Malonyl-acyl-carrierprotein- -> CO2 + 3-oxotetradecanoyl-acp + ACP | cytosol | 2.3.1.179, 2.3.1.41 | QQR15662_1 or QQR16101_1 or QQR18813_1 | -
rxn05346_c0: butyryl-[acyl-carrier protein]:malonyl-[acyl-carrier-protein] C-acyltransferase (decarboxylating) | H+ + Butyryl-ACP + Malonyl-acyl-carrierprotein- -> CO2 + 3-Oxohexanoyl-[acp] + ACP | cytosol | 2.3.1.179, 2.3.1.41 | QQR15662_1 or QQR16101_1 or QQR18813_1 | -
rxn05347_c0: Acyl-[acyl-carrier-protein]:malonyl-[acyl-carrier-protein] C-acyltransferase (decarboxylating) | H+ + Malonyl-acyl-carrierprotein- + Acetyl-ACP -> CO2 + Acetoacetyl-ACP + ACP | cytosol | 2.3.1.179, 2.3.1.41 | QQR15662_1 or QQR16101_1 or QQR18813_1 | -
rxn05348_c0: Decanoyl-[acyl-carrier protein]:malonyl-[acyl-carrier-protein] C-acyltransferase (decarboxylating) | H+ + Decanoyl-ACP + Malonyl-acyl-carrierprotein- -> CO2 + 3-oxododecanoyl-acp + ACP | cytosol | 2.3.1.179, 2.3.1.41 | QQR15662_1 or QQR16101_1 or QQR18813_1 | -
rxn05350_c0: hexanoyl-[acyl-carrier protein]:malonyl-[acyl-carrier-protein] C-acyltransferase (decarboxylating) | H+ + Hexanoyl-ACP + Malonyl-acyl-carrierprotein- -> CO2 + 3-oxooctanoyl-acp + ACP | cytosol | 2.3.1.179, 2.3.1.41 | QQR15662_1 or QQR16101_1 or QQR18813_1 | -
rxn06556_c0: Dodecanoyl-[acyl-carrier-protein] hydrolase | H2O + Dodecanoyl-ACP -> H+ + ACP + ddca | cytosol | 3.1.2.21 | QQR17729_1 | -
rxn07987_c0: 3-oxoacyl-[acyl-carrier-protein] reductase (n-C12:1) | H+ + NADPH + 3-oxo-cis-dodec-5-enoyl-[acyl-carrier protein] <-> NADP + (R)-3-hydroxy-cis-dodec-5-enoyl-[acyl-carrier protein] | cytosol | 1.1.1.100 | QQR18857_1 | -
rxn07989_c0: 3-oxoacyl-[acyl-carrier-protein] reductase (n-C14:1) | H+ + NADPH + 3-oxo-cis-myristol-7-eoyl-[acyl-carrier protein] <-> NADP + (R)-3-hydroxy-cis-myristol-7-eoyl-[acyl-carrier protein] | cytosol | 1.1.1.100 | QQR18857_1 | -
rxn07991_c0: 3-oxoacyl-[acyl-carrier-protein] reductase (n-C16:1) | H+ + NADPH + 3-oxo-cis-palm-9-eoyl-[acyl-carrier protein] <-> NADP + (R)-3-hydroxy-cis-palm-9-eoyl-[acyl-carrier protein] | cytosol | 1.1.1.100 | QQR18857_1 | -
rxn07992_c0: 3-oxoacyl-[acyl-carrier-protein] reductase (n-C18:0) | H+ + NADPH + 3-Oxooctadecanoyl-[acyl-carrier protein] <-> NADP + R-3-Hydroxyoctadecanoyl-acyl-carrierprotein- | cytosol | 1.1.1.100 | QQR18857_1 | -
rxn07993_c0: 3-oxoacyl-[acyl-carrier-protein] reductase (n-C18:1) | H+ + NADPH + 3-oxo-cis-vacc-11-enoyl-[acyl-carrier protein] <-> NADP + (R)-3-hydroxy-cis-vacc-11-enoyl-[acyl-carrier protein] | cytosol | 1.1.1.100 | QQR18857_1 | -
rxn08433_c0: fatty-acyl-ACP hydrolase | H2O + Decanoyl-ACP -> H+ + ACP + Decanoate | cytosol | 3.1.2.14 | - | -
rxn08434_c0: fatty-acyl-ACP hydrolase | H2O + Myristoyl-ACP -> H+ + ACP + Myristic acid | cytosol | 3.1.2.14 | - | -
rxn08438_c0: fatty-acyl-ACP hydrolase | H2O + Octanoyl-ACP -> H+ + ACP + octanoate | cytosol | 3.1.2.14 | - | -
rxn09456_c0: fatty-acyl-ACP hydrolase | H2O + Octadecanoyl-ACP -> H+ + ACP + ocdca | cytosol | 3.1.2.14 | - | -
rxn34724_c0: RXN-9548 | H2O + Stearoyl-[acyl-carrier protein] -> H+ + ACP + ocdca | cytosol | 3.1.2.14 | - | -